AGORA2 Pseudomonas aeruginosa PAK: Ascorbate and aldarate metabolism
Organism: Pseudomonas aeruginosa PAK
3 reactions and 6 genes.
Reactions are grouped by the subsystem they have in other AGORA2 strains.

reaction | equation | compartment | EC | gene rule | PMID
2-Dehydro-3-deoxy-L-arabinonate hydro-lyase | 2-Dehydro-3-deoxy-L-pentonate => 2,5-Dioxopentanoate + H2O | cytoplasm | 4.2.1.43 | WP_003096890.1 or Y880_RS25940 or Y880_RS25945 | -
galactarate dehydratase | D-Galactarate => 5-Dehydro-4-deoxy-D-glucarate + H2O | cytoplasm | 4.2.1.42 | Y880_RS24395 or WP_003096179.1 | -
L-Gulono-1,4-lactone lactonohydrolase | L-gulono-1,4-lactone + H2O <=> L-gulonate + H+ | cytoplasm | - | WP_003105972.1 | -

Genes: WP_003096890.1, Y880_RS25940, Y880_RS25945, Y880_RS24395, WP_003096179.1, WP_003105972.1